One subsystem of output_orthofinder_from_LF82 (PaulineGHG/aucomana), a genome-scale metabolic model of an organism or community that the file does not name: 7 reactions and 11 genes.

1. Transketolase 1
   D-sedoheptulose 7-phosphate + D-glyceraldehyde 3-phosphate ⇌ D-ribose 5-phosphate + D-xylulose 5-phosphate  (cytosol)
   Genes: (EC042_3144) or (EC042_2664)

2. ribose-5-phosphate isomerase A
   D-ribose 5-phosphate ⇌ D-ribulose 5-phosphate  (cytosol)
   Genes: (EC042_3124) or (EC042_4457)

3. ribulose-phosphate 3-epimerase
   D-ribulose 5-phosphate ⇌ D-xylulose 5-phosphate  (cytosol)
   Genes: EC042_3647

4. Transketolase 2
   D-erythrose 4-phosphate + D-xylulose 5-phosphate ⇌ β-D-fructofuranose 6-phosphate + D-glyceraldehyde 3-phosphate  (cytosol)
   Genes: EC042_2664

5. 6-phosphofructokinase isozyme 2
   ATP + β-D-fructofuranose 6-phosphate → H+ + ADP + β-D-fructose 1,6-bisphosphate  (cytosol)
   Genes: (EC042_1888) or (EC042_4290)

6. Fructose-bisphosphate aldolase
   β-D-fructose 1,6-bisphosphate ⇌ glycerone phosphate + D-glyceraldehyde 3-phosphate  (cytosol)
   Genes: (EC042_3134) or (EC042_3768)

7. Transaldolase B
   D-sedoheptulose 7-phosphate + D-glyceraldehyde 3-phosphate ⇌ β-D-fructofuranose 6-phosphate + D-erythrose 4-phosphate  (cytosol)
   Genes: (EC042_0009) or (EC042_2663)

Subsystem: formaldehyde assimilation II (assimilatory RuMP Cycle)